A KEGG organism pathway
Organism: Novosphingobium sp. THN1 (Prokaryotes > Bacteria > Alphaproteobacteria > Novosphingobium)
Derived from the reference map by orthology, which does not show that the pathway is active here.
Only part of this genome's gene assignments is listed here.

## Reactions
  2-Fluorobenzoate => 2-Fluorocyclohexadiene-cis,cis-1,2-diol-1-carboxylate. 2-Fluorobenzoate + NADH + H+ + Oxygen <=> 2-Fluorocyclohexadiene-cis,cis-1,2-diol-1-carboxylate + NAD+ (R08100, EC 1.14.12.10). Catalysed by benzoate/toluate 1,2-dioxygenase subunit alpha: C7W88_11110.
  2-Fluorobenzoate => 6-Fluorocyclohexadiene-cis,cis-1,2-diol-1-carboxylate. 2-Fluorobenzoate + NADH + H+ + Oxygen <=> 6-Fluorocyclohexadiene-cis,cis-1,2-diol-1-carboxylate + NAD+ (R08101, EC 1.14.12.10). Catalysed by benzoate/toluate 1,2-dioxygenase subunit alpha: C7W88_11110.
  5-Fluoromuconolactone => 2-Maleylacetate. 5-Fluoromuconolactone + H2O <=> 2-Maleylacetate + Hydrofluoric acid (R08120, EC 3.1.1.45). Catalysed by carboxymethylenebutenolidase: C7W88_02970, C7W88_05425.
  4-Fluoromuconolactone => 2-Maleylacetate. 4-Fluoromuconolactone + H2O <=> 2-Maleylacetate + Hydrofluoric acid (R08121, EC 3.1.1.45). Catalysed by carboxymethylenebutenolidase: C7W88_02970, C7W88_05425.
  3-Fluorobenzoate => 3-Fluorocyclohexadiene-cis,cis-1,2-diol-1-carboxylate. 3-Fluorobenzoate + NADH + Oxygen + H+ <=> 3-Fluorocyclohexadiene-cis,cis-1,2-diol-1-carboxylate + NAD+ (R08108, EC 1.14.12.10). Catalysed by benzoate/toluate 1,2-dioxygenase subunit alpha: C7W88_11110.
  3-Fluorobenzoate => 5-Fluorocyclohexadiene-cis,cis-1,2-diol-1-carboxylate. 3-Fluorobenzoate + NADH + H+ + Oxygen <=> 5-Fluorocyclohexadiene-cis,cis-1,2-diol-1-carboxylate + NAD+ (R08109, EC 1.14.12.10). Catalysed by benzoate/toluate 1,2-dioxygenase subunit alpha: C7W88_11110.
  4-Fluorobenzoate => 4-Fluorocyclohexadiene-cis,cis-1,2-diol-1-carboxylate. 4-Fluorobenzoate + NADH + H+ + Oxygen <=> 4-Fluorocyclohexadiene-cis,cis-1,2-diol-1-carboxylate + NAD+ (R08110, EC 1.14.12.10). Catalysed by benzoate/toluate 1,2-dioxygenase subunit alpha: C7W88_11110.

This pathway is Fluorobenzoate degradation - Novosphingobium sp. THN1.
KEGG pathway not00364
Class: Metabolism > Xenobiotics biodegradation and metabolism
